Clostridium_sp_M62 (aitorres2/Analysis-of-Metabolic-Interactions-in-a-Synthetic-Consortium-Including-Butyrogenic-Gut-Microbes): ISOBILE-BIOSYN
Organism: an organism or community that the file does not name
4 reactions and 4 genes.

reaction | equation | compartment | EC | gene rule | PMID
3alpha-Hydroxy-5beta-cholanate:NAD+ oxidoreductase | NAD + Lithocholate <-> H+ + NADH + 3-Oxo-5beta-cholanate | cytosol | 1.1.1.52 | contig_4_41742_40141 | -
3beta-hydroxycholanate 3-dehydrogenase (NAD+) forming isoLCA | NAD + Isolithocholate <-> H+ + NADH + 3-Oxo-5beta-cholanate | cytosol | 1.1.1.391 | contig_15_91967_92758 or contig_16_248654_247806 or contig_16_252861_252103 | -
3beta-hydroxycholanate 3-dehydrogenase (NAD+) forming isoDCA | NAD + 3beta,12alpha-dihydroxy-5beta-cholan-24-oate <-> H+ + NADH + (5beta,12alpha)-12-hydroxy-3-oxocholan-24-oate | cytosol | 1.1.1.391 | contig_15_91967_92758 or contig_16_248654_247806 or contig_16_252861_252103 | -
3alpha-hydroxycholanate dehydrogenase (NAD+) utilizing DCA | NAD + Deoxycholate <-> H+ + NADH + (5beta,12alpha)-12-hydroxy-3-oxocholan-24-oate | cytosol | 1.1.1.52 | contig_4_41742_40141 | -